AGORA2 Bacillus cereus 03BB102: Cholesterol metabolism
Organism: Bacillus cereus 03BB102
5 reactions and 9 genes.

1. Dimethylallyltranstransferase, EC 2.5.1.1
   Dimethylallyl diphosphate + Isopentenyl diphosphate → Geranyl diphosphate + Diphosphate  (cytosol)
   Genes: unknown genes and AS54_RS22110 and unknown gene
   Rhea 22411; KEGG R01658; MetaNetX MNXR97512

2. Geranyltranstransferase, EC 2.5.1.10
   Geranyl diphosphate + Isopentenyl diphosphate → Farnesyl diphosphate + Diphosphate  (cytosol)
   Genes: unknown genes and AS54_RS22110 and unknown gene) or AS54_RS22110
   Rhea 19364; KEGG R02003; MetaNetX MNXR99634

3. Farnesyltranstransferase, EC 2.5.1.29
   Farnesyl diphosphate + Isopentenyl diphosphate → 2-trans,6-trans,10-trans-geranylgeranyl diphosphate(3-) + Diphosphate  (cytosol)
   Genes: (AS54_RS08855 or WP_000776082.1) or AS54_RS08845
   MetaNetX MNXR55435

4. Farnesyltranstransferase (Trans, Trans, Cis-Geranylgeranyl Diphosphate-Generating), EC 2.5.1.-
   Farnesyl diphosphate + Isopentenyl diphosphate → Diphosphate + trans,trans,cis-Geranylgeranyl diphosphate  (cytosol)
   Genes: AS54_RS20295
   MetaNetX MNXR99666

5. Squalene epoxidase (nad[c])
   H+ + NADH + O2 + squalene → (S)-2,3-epoxysqualene + H2O + NAD+  (cytosol)
   Genes: WP_000435838.1 or WP_000746504.1 or WP_000094063.1 or WP_000082669.1
   MetaNetX MNXR4898

Genes: AS54_RS22110, AS54_RS08855, WP_000776082.1, AS54_RS08845, AS54_RS20295, WP_000435838.1, WP_000746504.1, WP_000094063.1, WP_000082669.1